AGORA 1.03 Bacillus thuringiensis serovar thuringiensis str. T01001: Vitamin B2 metabolism
Organism: Bacillus thuringiensis serovar thuringiensis str. T01001
14 reactions and 18 genes.

- D-ribulose 5-phosphate(2-) -> 3,4-dihydroxy-2-butanone 4-phosphate + Formate + H+ in the cytosol. 3,4-Dihydroxy-2-butanone-4-phosphate synthase (EC 4.1.99.12), encoded by 527025.3.peg.5829.
- 4-(1-D-Ribitylamino)-5-aminouracil + 3,4-dihydroxy-2-butanone 4-phosphate -> 6,7-Dimethyl-8-(1-D-ribityl)lumazine + 2 H2O + phosphate in the cytosol. riboflavin synthase (EC 2.5.1.78, 2.5.1.9), encoded by 527025.3.peg.5828.
- 2 6,7-Dimethyl-8-(1-D-ribityl)lumazine -> 4-(1-D-Ribitylamino)-5-aminouracil + Riboflavin in the cytosol. riboflavin synthase (EC 2.5.1.9), encoded by 527025.3.peg.5830.
- H+ + NADH + Riboflavin -> NAD+ + Reduced riboflavin in the cytosol. flavin reductase (NAD) (EC 1.5.1.36, 1.5.1.41), encoded by g.2101.peg.5391.
- ATP + Riboflavin -> ADP + FMN + H+ in the cytosol. Riboflavin Kinase (EC 2.7.1.26), encoded by 527025.3.peg.5513.
- ATP + FMN + H+ -> FAD + Diphosphate in the cytosol. FMN Adenylyltransferase (EC 2.7.7.2), encoded by 527025.3.peg.5513.
- 4 Fe2+ + 4 H+ + O2 -> 4 Fe3+ + 2 H2O in the cytosol. Ferroxidase (EC 1.16.3.1), encoded by g.2101.peg.2551 or g.2101.peg.2706.
- GTP + 3 H2O -> 2,5-Diamino-6-hydroxy-4-(5-phosphoribosylamino)-pyrimidine + Formate + 2 H+ + Diphosphate in the cytosol. GTP cyclohydrolase II, encoded by g.2101.peg.5944 or g.2101.peg.4693.
- 2,5-Diamino-6-hydroxy-4-(5-phosphoribosylamino)-pyrimidine + H2O + H+ -> 5-Amino-6-(5-phosphoribosylamino)uracil + Ammonium in the cytosol. diaminohydroxyphosphoribosylaminopyrimidine deaminase, encoded by (g.2101.peg.5459 or g.2101.peg.4543) and (g.2101.peg.5459 or g.2101.peg.4543).
- 5-Amino-6-(5-phosphoribosylamino)uracil + H+ + NADPH -> 5-Amino-6-(5-phosphoribitylamino)uracil + NADP+ in the cytosol. 5-amino-6-(5-phosphoribosylamino)uracil reductase (EC 1.1.1.193), encoded by 527025.3.peg.5004 or 527025.3.peg.5831.
- GTP + 3 H2O -> 2,5-Diamino-6-(ribosylamino)-4-(3H)-pyrimidinone 5-phosphate + Formate + 2 H+ + Diphosphate in the cytosol. GTP cyclohydrolase II (25drapp) (EC 3.5.4.25), encoded by 527025.3.peg.5003 or 527025.3.peg.5829.
- 2,5-Diamino-6-(ribosylamino)-4-(3H)-pyrimidinone 5-phosphate + H2O + H+ -> 5-Amino-6-(5-phosphoribosylamino)uracil + Ammonium in the cytosol. diaminohydroxyphosphoribosylaminopryrimidine deaminase (25drapp) (EC 3.5.4.26), encoded by 527025.3.peg.5004 or 527025.3.peg.5831.
- ATP + GTP -> AMP + Guanosine 3-diphosphate 5-triphosphate + H+ in the cytosol. GTP diphosphokinase (EC 2.7.6.5), encoded by g.2101.peg.5952 or g.2101.peg.2824.
- H2O + NMN -> phosphate + N-Ribosylnicotinamide in the cytosol. 5-Nucleotidase (dTMP) (EC 3.1.3.35, 3.1.3.5, 3.1.3.89), encoded by g.2101.peg.4893 or g.2101.peg.5958.

Genes: 527025.3.peg.5004, 527025.3.peg.5831, 527025.3.peg.5829, g.2101.peg.5459, g.2101.peg.4543, g.2101.peg.2551, g.2101.peg.2706, g.2101.peg.5391, 527025.3.peg.5513, g.2101.peg.5944, g.2101.peg.4693, 527025.3.peg.5003, g.2101.peg.5952, g.2101.peg.2824, g.2101.peg.4893, g.2101.peg.5958, 527025.3.peg.5828, 527025.3.peg.5830